Nicotinate and nicotinamide metabolism in Lacticaseibacillus rhamnosus
Subsystem of Lactobacillus rhamnosus strain Lr073 (Tjmoutinho/Lactobacillus), a genome-scale metabolic model of Lacticaseibacillus rhamnosus. It holds 10 reactions and 9 genes.
The model file names no subsystems; reactions are grouped by the subsystem or pathway that their identifiers have in BiGG, VMH, KEGG or MetaCyc, so a group may be only a fragment of its pathway.

- Phosphate + N-Ribosylnicotinamide <-> H+ + Nicotinamide + Ribose 1-phosphate in the cytosol. N-Ribosylnicotinamide:orthophosphate ribosyltransferase (EC 2.4.2.1), encoded by 47715__SBML_DOT[SBML_DOT__peg_._2519.
- H2O + Nicotinamide -> NH3 + Niacin in the cytosol. Nicotinamide amidohydrolase (EC 3.5.1.19, 3.5.1.4), encoded by 47715__SBML_DOT[SBML_DOT__peg_._1172.
- Phosphate + Nicotinate D-ribonucleoside <-> H+ + Niacin + Ribose 1-phosphate in the cytosol. Nicotinate D-ribonucleoside:orthophosphate ribosyltransferase (EC 2.4.2.1), encoded by 47715__SBML_DOT[SBML_DOT__peg_._2519.
- PPi + Nicotinate ribonucleotide <-> PRPP + Niacin in the cytosol. Nicotinate D-ribonucleotide:diphosphate phosphoribosyltransferase (EC 2.4.2.11), encoded by 47715__SBML_DOT[SBML_DOT__peg_._1173 or 47715__SBML_DOT[SBML_DOT__peg_._635.
- H+ + PRPP + Quinolinate -> CO2 + PPi + Nicotinate ribonucleotide in the cytosol. Nicotinate-nucleotide:pyrophosphate phosphoribosyltransferase (carboxylating) (EC 2.4.2.19), encoded by 47715__SBML_DOT[SBML_DOT__peg_._1016.
- ATP + Nicotinate ribonucleotide <-> PPi + Deamido-NAD in the cytosol. ATP:nicotinamide-nucleotide adenylyltransferase (EC 2.7.7.1, 2.7.7.18), encoded by 47715__SBML_DOT[SBML_DOT__peg_._1022 or 47715__SBML_DOT[SBML_DOT__peg_._1022.
- ATP + NH3 + Deamido-NAD -> NAD + PPi + AMP + 2 H+ in the cytosol. deamido-NAD+:ammonia ligase (AMP-forming) (EC 6.3.1.5, 6.3.5.1), encoded by 47715__SBML_DOT[SBML_DOT__peg_._759.
- ATP + N-Ribosylnicotinamide <-> ADP + H+ + Nicotinamide ribonucleotide in the cytosol. ATP:N-ribosylnicotinamide 5'-phosphotransferase (EC 2.7.1.22), encoded by 47715__SBML_DOT[SBML_DOT__peg_._3003.
- ATP + Nicotinamide ribonucleotide <-> NAD + PPi in the cytosol. ATP:nicotinamide-nucleotide adenylyltransferase (EC 2.7.7.1, 2.7.7.18), encoded by 47715__SBML_DOT[SBML_DOT__peg_._1022.
- ATP + NAD <-> NADP + ADP + H+ in the cytosol. ATP:NAD+ 2'-phosphotransferase (EC 2.7.1.23), encoded by 47715__SBML_DOT[SBML_DOT__peg_._90.